One subsystem of Lactobacillus plantarum WCFS1 (Tjmoutinho/Lactobacillus), a genome-scale metabolic model of Lactiplantibacillus plantarum WCFS1: 7 reactions and 6 genes.
The model file names no subsystems; reactions are grouped by the subsystem or pathway that their identifiers have in BiGG, VMH, KEGG or MetaCyc, so a group may be only a fragment of its pathway.

- NAD + Glycerate <-> NADH + H+ + Tartronate semialdehyde in the cytosol. (R)-Glycerate:NAD+ oxidoreductase (EC 1.1.1.60), encoded by 220668_._9_._peg_._2140 or 220668_._9_._peg_._2140.
- NADP + Glycerate <-> NADPH + H+ + Tartronate semialdehyde in the cytosol. (R)-Glycerate:NADP+ oxidoreductase (EC 1.1.1.60), encoded by 220668_._9_._peg_._2140 or 220668_._9_._peg_._2140.
- Tartrate -> H2O + Oxaloacetate in the cytosol. (R,R)-tartrate hydro-lyase (oxaloacetate-forming) (EC 4.2.1.32), encoded by 220668_._9_._peg_._923 or 220668_._9_._peg_._924.
- NADP + Glycolate <-> NADPH + Glyoxalate + H+ in the cytosol. Glycolate:NADP+ oxidoreductase (EC 1.1.1.26, 1.1.1.79), encoded by 220668_._9_._peg_._662 and 220668_._9_._peg_._662.
- NAD + Glycolate <-> NADH + Glyoxalate + H+ in the cytosol. Glycolate:NAD+ oxidoreductase (EC 1.1.1.26, 1.1.1.29, 1.1.99.14), encoded by (220668_._9_._peg_._662 and 220668_._9_._peg_._662) or 220668_._9_._peg_._662.
- NAD + Glycine + Tetrahydrofolate <-> NADH + CO2 + NH3 + 5-10-Methylenetetrahydrofolate in the cytosol. glycine synthase (EC 1.4.4.2, 1.8.1.4, 2.1.2.10), encoded by 220668_._9_._peg_._2276.
- H+ + Hydroxypyruvate <-> CO2 + Glycolaldehyde in the cytosol. hydroxypyruvate carboxy-lyase (glycolaldehyde-forming) (EC 4.1.1.40), encoded by 220668_._9_._peg_._2385.

Genes: 220668_._9_._peg_._2140, 220668_._9_._peg_._923, 220668_._9_._peg_._924, 220668_._9_._peg_._662, 220668_._9_._peg_._2276, 220668_._9_._peg_._2385

Subsystem: Glyoxylate and dicarboxylate metabolism